AGORA2 Escherichia coli O157 H7 str EC4045: Inositol phosphate metabolism
Organism: Escherichia coli O157 H7 str EC4045
3 reactions and 1 gene.

1. Myo-Inositol 1-Phosphatase, EC 3.1.3.25
   H2O + 1D-myo-inositol 1-phosphate(2-) => myo-inositol + phosphate  (cytosol)
   Genes: ECH7EC4045_RS22265

2. Myo-Inositol 3-Phosphatase, EC 3.1.3.25
   H2O + 1D-myo-inositol 3-phosphate(2-) => myo-inositol + phosphate  (cytosol)
   Genes: ECH7EC4045_RS22265

3. Myo-Inositol 4-Phosphatase, EC 3.1.3.25
   H2O + 1D-myo-inositol 4-phosphate(2-) => myo-inositol + phosphate  (cytosol)
   Genes: ECH7EC4045_RS22265